Phosphatidylcholine (PC) biosynthesis, choline => PC in an organism or community that the file does not name
Subsystem of kegg_model (ArnaudBelcour/kegg2bipartitegraph), a genome-scale metabolic model of an organism or community that the file does not name. It holds 3 reactions and 7 genes.

reaction | equation | compartment | EC | gene rule | PMID
ATP:choline phosphotransferase | ATP + Choline → ADP + Choline phosphate | cytosol | - | K00866 or K14156 or K25657 | -
CTP:choline-phosphate cytidylyltransferase | CTP + Choline phosphate → Diphosphate + CDP-choline | cytosol | - | K00968 or K25658 | -
CDP-choline:1,2-diacyl-sn-glycerol cholinephosphotransferase | CDP-choline + 1,2-Diacyl-sn-glycerol → CMP + Phosphatidylcholine | cytosol | - | K00994 or K13644 | -

Genes: K00968, K25658, K00866, K14156, K25657, K00994, K13644